A KEGG organism pathway
Organism: Arthrobacter sp. PAMC 25486 (Prokaryotes > Bacteria > Actinomycetota > Arthrobacter) (part 6 of 7)
Derived from the reference map by orthology, which does not show that the pathway is active here.

## Further reactions
  Deoxyadenosine <=> Adenine. Deoxyadenosine + Orthophosphate <=> Adenine + 2-Deoxy-D-ribose 1-phosphate (R02557, EC 2.4.2.1). Catalysed by purine-nucleoside phosphorylase: ART_4064.
  Methanesulfonic acid <=> Sulfite. Methanesulfonic acid + Reduced FMN + Oxygen <=> FMN + Sulfite + H2O + Formaldehyde (R10206, EC 1.14.14.34, 1.14.14.5). Catalysed by FMN reductase: ART_3790.
  L-Methionine <=> Methanethiol. L-Methionine + H2O <=> Methanethiol + Ammonia + 2-Oxobutanoate (R00654, EC 4.4.1.11). Catalysed by methionine-gamma-lyase: ART_3218.
  1-(5'-Phosphoribosyl)-5-amino-4-imidazolecarboxamide <=> 5-Amino-4-imidazolecarboxyamide. 1-(5'-Phosphoribosyl)-5-amino-4-imidazolecarboxamide + Diphosphate <=> 5-Amino-4-imidazolecarboxyamide + 5-Phospho-alpha-D-ribose 1-diphosphate (R04378, EC 2.4.2.7). Catalysed by adenine phosphoribosyltransferase: ART_4361.
  Inosine <=> Hypoxanthine. Inosine + H2O <=> Hypoxanthine + D-Ribose (R01770, EC 3.2.2.2). Catalysed by inosine/uridine nucleosidase: ART_2564.
  Hypoxanthine <=> Adenine. Adenine + H2O <=> Hypoxanthine + Ammonia (R01244, EC 3.5.4.2). Catalysed by adenine deaminase: ART_2662, ART_2684.
  Hypoxanthine <=> Deoxyinosine. Deoxyinosine + Orthophosphate <=> Hypoxanthine + 2-Deoxy-D-ribose 1-phosphate (R02748, EC 2.4.2.1). Catalysed by purine-nucleoside phosphorylase: ART_4064.
  IMP <=> Hypoxanthine. IMP + Diphosphate <=> Hypoxanthine + 5-Phospho-alpha-D-ribose 1-diphosphate (R01132, EC 2.4.2.8). Catalysed by hypoxanthine phosphoribosyltransferase: ART_2578.
  IMP <=> GMP. IMP + Ammonia + NADP+ <=> GMP + NADPH + H+ (R01134, EC 1.7.1.7). Catalysed by GMP reductase: ART_1539.
  Dimethylallyl diphosphate <=> tRNA containing 6-isopentenyladenosine. Dimethylallyl diphosphate + tRNA adenine <=> Diphosphate + tRNA containing 6-isopentenyladenosine (R01122, EC 2.5.1.75). Catalysed by tRNA dimethylallyltransferase: ART_4298.
  3-Methyl-2-oxobutanoic acid <=> L-Valine. L-Valine + Pyruvate <=> 3-Methyl-2-oxobutanoic acid + L-Alanine (R01215, EC 2.6.1.66). Catalysed by alanine-synthesizing transaminase: ART_0781, ART_1946.
  3-Methyl-2-oxobutanoic acid <=> [Dihydrolipoyllysine-residue (2-methylpropanoyl)transferase] S-(2-methylpropanoyl)dihydrolipoyllysine. 3-Methyl-2-oxobutanoic acid + Enzyme N6-(lipoyl)lysine <=> [Dihydrolipoyllysine-residue (2-methylpropanoyl)transferase] S-(2-methylpropanoyl)dihydrolipoyllysine + CO2 (R01701, EC 1.2.4.4). Catalysed by 2-oxoisovalerate dehydrogenase E1 component subunit alpha: ART_2857, ART_4222; 2-oxoisovalerate dehydrogenase E1 component subunit beta: ART_2858, ART_4223.
  2-Oxobutanoate <=> 2-(alpha-Hydroxypropyl)thiamine diphosphate. 2-Oxobutanoate + Thiamin diphosphate <=> 2-(alpha-Hydroxypropyl)thiamine diphosphate + CO2 (R10996, EC 1.2.4.4). Catalysed by 2-oxoisovalerate dehydrogenase E1 component subunit alpha: ART_2857, ART_4222; 2-oxoisovalerate dehydrogenase E1 component subunit beta: ART_2858, ART_4223.
  2-(alpha-Hydroxypropyl)thiamine diphosphate <=> Enzyme N6-(S-propyldihydrolipoyl)lysine. 2-(alpha-Hydroxypropyl)thiamine diphosphate + Enzyme N6-(lipoyl)lysine <=> Enzyme N6-(S-propyldihydrolipoyl)lysine + Thiamin diphosphate (R10997, EC 1.2.4.4). Catalysed by 2-oxoisovalerate dehydrogenase E1 component subunit alpha: ART_2857, ART_4222; 2-oxoisovalerate dehydrogenase E1 component subunit beta: ART_2858, ART_4223.
  (S)-3-Methyl-2-oxopentanoic acid <=> [Dihydrolipoyllysine-residue (2-methylpropanoyl)transferase] S-(2-methylbutanoyl)dihydrolipoyllysine. (S)-3-Methyl-2-oxopentanoic acid + Enzyme N6-(lipoyl)lysine <=> [Dihydrolipoyllysine-residue (2-methylpropanoyl)transferase] S-(2-methylbutanoyl)dihydrolipoyllysine + CO2 (R04225, EC 1.2.4.4). Catalysed by 2-oxoisovalerate dehydrogenase E1 component subunit alpha: ART_2857, ART_4222; 2-oxoisovalerate dehydrogenase E1 component subunit beta: ART_2858, ART_4223.
  (S)-2-Methylbutanoyl-CoA <=> [Dihydrolipoyllysine-residue (2-methylpropanoyl)transferase] S-(2-methylbutanoyl)dihydrolipoyllysine. (S)-2-Methylbutanoyl-CoA + Enzyme N6-(dihydrolipoyl)lysine <=> CoA + [Dihydrolipoyllysine-residue (2-methylpropanoyl)transferase] S-(2-methylbutanoyl)dihydrolipoyllysine (R03174, EC 2.3.1.168). Catalysed by 2-oxoisovalerate dehydrogenase E2 component (dihydrolipoyl transacylase): ART_2859, ART_4224.
  alpha-D-Glucose <=> D-Fructose (R00878, EC 5.3.1.5). Catalysed by xylose isomerase: ART_3821.
  D-Fructose <=> D-Fructose 6-phosphate. ATP + D-Fructose <=> ADP + D-Fructose 6-phosphate (R00760, EC 2.7.1.4). Catalysed by fructokinase: ART_2616.
  D-Fructose 1-phosphate <=> Glycerone phosphate. D-Fructose 1-phosphate <=> Glycerone phosphate + D-Glyceraldehyde (R02568, EC 4.1.2.13). Catalysed by fructose-bisphosphate aldolase, class II: ART_2452, ART_4166.
  D-Fructose 1-phosphate <=> D-Fructose 1,6-bisphosphate. ATP + D-Fructose 1-phosphate <=> ADP + D-Fructose 1,6-bisphosphate (R13203, EC 2.7.1.56). Catalysed by 1-phosphofructokinase: ART_2519.
  D-Fructose <=> D-Fructose 1-phosphate. Protein N(pi)-phospho-L-histidine + D-Fructose <=> Protein histidine + D-Fructose 1-phosphate (R03232, EC 2.7.1.202). Catalysed by fructose PTS system EIIA component: ART_2034; fructose PTS system EIIBC or EIIC component: ART_2520.
  alpha-D-Glucose <=> beta-D-Glucose (R01602, EC 5.1.3.3). Catalysed by aldose 1-epimerase: ART_1996, ART_3823, ART_3928.
  beta-D-Glucose <=> beta-D-Glucose 6-phosphate. ATP + beta-D-Glucose <=> ADP + beta-D-Glucose 6-phosphate (R01600, EC 2.7.1.2). Catalysed by glucokinase: ART_0094, ART_1360, ART_3266, ART_4164.
  beta-D-Glucose <=> beta-D-Glucose 6-phosphate. Polyphosphate + beta-D-Glucose <=> Polyphosphate + beta-D-Glucose 6-phosphate (R02187, EC 2.7.1.63). Catalysed by polyphosphate glucokinase: ART_0134, ART_4119.
  CTP <=> CMP. CTP + H2O <=> CMP + Diphosphate (R00515, EC 3.6.1.-). Catalysed by nucleoside triphosphate pyrophosphatase: ART_4074.
  CMP <=> Cytidine. CMP + H2O <=> Cytidine + Orthophosphate (R00511, EC 3.1.3.5). Catalysed by 5'-nucleotidase: ART_3296; 5'-nucleotidase: ART_2454.
  Cytidine <=> Uridine. Cytidine + H2O <=> Uridine + Ammonia (R01878, EC 3.5.4.5). Catalysed by cytidine deaminase: ART_3908.
  Uridine <=> Uracil. Uridine + H2O <=> Uracil + D-Ribose (R01080, EC 3.2.2.3). Catalysed by inosine/uridine nucleosidase: ART_2564.
  CDP <=> CMP. ATP + CMP <=> ADP + CDP (R00512, EC 2.7.4.25). Catalysed by CMP/dCMP kinase: ART_0062.
  dCTP <=> dUTP. dCTP + H2O <=> dUTP + Ammonia (R02325, EC 3.5.4.13). Catalysed by dCTP deaminase: ART_2951.
  dUDP <=> dUMP. ATP + dUMP <=> ADP + dUDP (R02098, EC 2.7.4.9). Catalysed by dTMP kinase: ART_3310.
  L-Serine <=> Dehydroalanine. L-Serine <=> Dehydroalanine + H2O (R00590, EC 4.3.1.17). Catalysed by L-serine dehydratase: ART_1489, ART_1854.
  L-Serine <=> L-Cysteine. L-Serine + Hydrogen sulfide <=> L-Cysteine + H2O (R00891, EC 4.2.1.22). Catalysed by cystathionine beta-synthase: ART_2207.
  L-Serine <=> 5,10-Methylenetetrahydromethanopterin. L-Serine + 5,6,7,8-Tetrahydromethanopterin <=> 5,10-Methylenetetrahydromethanopterin + Glycine + H2O (R09099, EC 2.1.2.1). Catalysed by glycine hydroxymethyltransferase: ART_1484, ART_1855, ART_3884.
  D-Glycerate <=> 2-Hydroxy-3-oxopropanoate. D-Glycerate + NAD+ <=> 2-Hydroxy-3-oxopropanoate + NADH + H+ (R01745, EC 1.1.1.60). Catalysed by 2-hydroxy-3-oxopropionate reductase: ART_3360.
  D-Glycerate <=> 2-Hydroxy-3-oxopropanoate. D-Glycerate + NADP+ <=> 2-Hydroxy-3-oxopropanoate + NADPH + H+ (R01747, EC 1.1.1.60). Catalysed by 2-hydroxy-3-oxopropionate reductase: ART_3360.
  N-Acetyl-D-glucosamine <=> N-Acetyl-D-mannosamine (R01207, EC 5.1.3.8). Catalysed by N-acylglucosamine 2-epimerase: ART_1278.
  Chitobiose <=> N-Acetyl-D-glucosamine. Chitobiose + H2O <=> 2 N-Acetyl-D-glucosamine (R00022, EC 3.2.1.52). Catalysed by beta-N-acetylhexosaminidase: ART_1629, ART_3861; hexosaminidase: ART_3619, ART_4152.
  Uroporphyrinogen I <=> Coproporphyrinogen I. Uroporphyrinogen I <=> Coproporphyrinogen I + 4 CO2 (R04972, EC 4.1.1.37). Catalysed by uroporphyrinogen decarboxylase: ART_1809.
  Heme <=> Heme O. Heme + H2O + trans,trans-Farnesyl diphosphate <=> Heme O + Diphosphate (R07411, EC 2.5.1.141). Catalysed by heme o synthase: ART_0730, ART_0796.
  Heme O <=> Heme A. Heme O + H2O + 2 Acceptor <=> Heme A + 2 Reduced acceptor (R07412, EC 1.17.99.9). Catalysed by heme a synthase: ART_0728.
  Heme <=> Biliverdin. Heme + 6 Reduced ferredoxin + 3 Oxygen + 6 H+ <=> Biliverdin + Fe2+ + CO + 6 Oxidized ferredoxin + 3 H2O (R11579, EC 1.14.15.20). Catalysed by heme oxygenase (biliverdin-producing, ferredoxin): ART_2870.
  Hydroxyproline <=> L-1-Pyrroline-3-hydroxy-5-carboxylate. Hydroxyproline + NAD+ <=> L-1-Pyrroline-3-hydroxy-5-carboxylate + NADH + H+ (R03291, EC 1.5.1.2). Catalysed by pyrroline-5-carboxylate reductase: ART_3077.
  Hydroxyproline <=> L-1-Pyrroline-3-hydroxy-5-carboxylate. Hydroxyproline + NADP+ <=> L-1-Pyrroline-3-hydroxy-5-carboxylate + NADPH + H+ (R03293, EC 1.5.1.2). Catalysed by pyrroline-5-carboxylate reductase: ART_3077.
  L-Proline <=> D-Proline (R01255, EC 5.1.1.4). Catalysed by proline racemase: ART_2603, ART_2606, ART_2623.
  alpha-D-Ribose 1-phosphate <=> D-Ribose 5-phosphate (R01057, EC 5.4.2.2). Catalysed by phosphoglucomutase: ART_2592.
  UMP <=> UTP. UTP + H2O <=> UMP + Diphosphate (R00662, EC 3.6.1.-). Catalysed by nucleoside triphosphate pyrophosphatase: ART_4074.
  UMP <=> Uridine. UMP + H2O <=> Uridine + Orthophosphate (R00963, EC 3.1.3.5). Catalysed by 5'-nucleotidase: ART_3296; 5'-nucleotidase: ART_2454.
  UMP <=> Uracil. UMP + Diphosphate <=> Uracil + 5-Phospho-alpha-D-ribose 1-diphosphate (R00966, EC 2.4.2.9). Catalysed by uracil phosphoribosyltransferase: ART_3255; pyrimidine operon attenuation protein / uracil phosphoribosyltransferase: ART_0957.
  Thiamin diphosphate <=> Thiamin monophosphate. Thiamin diphosphate + H2O <=> Thiamin monophosphate + Orthophosphate (R00615, EC 3.6.1.-). Catalysed by ribosome biogenesis GTPase / thiamine phosphate phosphatase: ART_1550.
  Thiamin diphosphate <=> Thiamin triphosphate. Thiamin diphosphate + ADP <=> Thiamin triphosphate + AMP (R11319, EC 2.7.4.3). Catalysed by adenylate kinase: ART_2103.
  Inositol 1-phosphate <=> myo-Inositol. Inositol 1-phosphate + H2O <=> myo-Inositol + Orthophosphate (R01185, EC 3.1.3.25). Catalysed by myo-inositol-1(or 4)-monophosphatase: ART_3744, ART_4112.
  myo-Inositol <=> 2,4,6/3,5-Pentahydroxycyclohexanone. myo-Inositol + NAD+ <=> 2,4,6/3,5-Pentahydroxycyclohexanone + NADH + H+ (R01183, EC 1.1.1.18). Catalysed by myo-inositol 2-dehydrogenase / D-chiro-inositol 1-dehydrogenase: ART_1205.
  5-Deoxy-D-glucuronate <=> 2-Deoxy-5-keto-D-gluconic acid (R08503, EC 5.3.1.30). Catalysed by 5-deoxy-glucuronate isomerase: ART_1351.
  2-Polyprenyl-6-methoxy-1,4-benzoquinone <=> 2-Polyprenyl-3-methyl-6-methoxy-1,4-benzoquinone. 2-Polyprenyl-6-methoxy-1,4-benzoquinone + S-Adenosyl-L-methionine <=> 2-Polyprenyl-3-methyl-6-methoxy-1,4-benzoquinone + S-Adenosyl-L-homocysteine (R08774). Catalysed by demethylmenaquinone methyltransferase / 2-methoxy-6-polyprenyl-1,4-benzoquinol methylase: ART_2293.
  Links Ubiquinol and Ubiquinone. 2 Ubiquinol + Oxygen + 4 H+ <=> 2 Ubiquinone + 2 H2O + 4 H+ (R11325, EC 7.1.1.7). Catalysed by cytochrome bd ubiquinol oxidase subunit I: ART_0229; cytochrome bd ubiquinol oxidase subunit II: ART_0230.
  meso-2,6-Diaminoheptanedioate <=> UDP-N-acetylmuramoyl-L-alanyl-gamma-D-glutamyl-meso-2,6-diaminopimelate. ATP + UDP-N-acetylmuramoyl-L-alanyl-D-glutamate + meso-2,6-Diaminoheptanedioate <=> ADP + Orthophosphate + UDP-N-acetylmuramoyl-L-alanyl-gamma-D-glutamyl-meso-2,6-diaminopimelate (R02788, EC 6.3.2.13). Catalysed by UDP-N-acetylmuramoyl-L-alanyl-D-glutamate--2,6-diaminopimelate ligase: ART_0110.
  UDP-N-acetylmuramoyl-L-alanyl-gamma-D-glutamyl-meso-2,6-diaminopimelate <=> UDP-N-acetylmuramoyl-L-alanyl-D-glutamyl-6-carboxy-L-lysyl-D-alanyl-D-alanine. ATP + UDP-N-acetylmuramoyl-L-alanyl-gamma-D-glutamyl-meso-2,6-diaminopimelate + D-Alanyl-D-alanine <=> ADP + Orthophosphate + UDP-N-acetylmuramoyl-L-alanyl-D-glutamyl-6-carboxy-L-lysyl-D-alanyl-D-alanine (R04617, EC 6.3.2.10). Catalysed by UDP-N-acetylmuramoyl-tripeptide--D-alanyl-D-alanine ligase: ART_0111.
  UDP-N-acetylmuramoyl-L-alanyl-D-glutamyl-6-carboxy-L-lysyl-D-alanyl-D-alanine <=> Undecaprenyl-diphospho-N-acetylmuramoyl-L-alanyl-D-glutamyl-meso-2,6-diaminopimeloyl-D-alanyl-D-alanine. UDP-N-acetylmuramoyl-L-alanyl-D-glutamyl-6-carboxy-L-lysyl-D-alanyl-D-alanine + di-trans,poly-cis-Undecaprenyl phosphate <=> UMP + Undecaprenyl-diphospho-N-acetylmuramoyl-L-alanyl-D-glutamyl-meso-2,6-diaminopimeloyl-D-alanyl-D-alanine (R05630, EC 2.7.8.13). Catalysed by phospho-N-acetylmuramoyl-pentapeptide-transferase: ART_0112.
  Undecaprenyl-diphospho-N-acetylmuramoyl-L-alanyl-D-glutamyl-meso-2,6-diaminopimeloyl-D-alanyl-D-alanine <=> Undecaprenyl-diphospho-N-acetylmuramoyl-(N-acetylglucosamine)-L-alanyl-D-glutamyl-meso-2,6-diaminopimeloyl-D-alanyl-D-alanine. Undecaprenyl-diphospho-N-acetylmuramoyl-L-alanyl-D-glutamyl-meso-2,6-diaminopimeloyl-D-alanyl-D-alanine + UDP-N-acetyl-alpha-D-glucosamine <=> Undecaprenyl-diphospho-N-acetylmuramoyl-(N-acetylglucosamine)-L-alanyl-D-glutamyl-meso-2,6-diaminopimeloyl-D-alanyl-D-alanine + UDP (R05032, EC 2.4.1.227). Catalysed by UDP-N-acetylglucosamine--N-acetylmuramyl-(pentapeptide) pyrophosphoryl-undecaprenol N-acetylglucosamine transferase: ART_0115.
  Sucrose <=> D-Glucose + D-Fructose. Sucrose + H2O <=> D-Fructose + D-Glucose (R00801, EC 3.2.1.20). Catalysed by alpha-glucosidase: ART_2072, ART_3338, ART_4120.
  alpha,alpha-Trehalose <=> D-Glucose. alpha,alpha-Trehalose + H2O <=> 2 D-Glucose (R00010, EC 3.2.1.28). Catalysed by alpha,alpha-trehalase: ART_3086; alpha,alpha-trehalase: ART_0910.
  alpha,alpha-Trehalose <=> D-Glucose. alpha,alpha-Trehalose + Orthophosphate <=> D-Glucose + beta-D-Glucose 1-phosphate (R02727, EC 2.4.1.64). Catalysed by alpha,alpha-trehalose phosphorylase: ART_0490.
  UDP-glucose <=> alpha,alpha'-Trehalose 6-phosphate. UDP-glucose + alpha-D-Glucose 6-phosphate <=> UDP + alpha,alpha'-Trehalose 6-phosphate (R02737, EC 2.4.1.15). Catalysed by trehalose 6-phosphate synthase: ART_3344.
  alpha,alpha'-Trehalose 6-phosphate <=> alpha,alpha-Trehalose. alpha,alpha'-Trehalose 6-phosphate + H2O <=> alpha,alpha-Trehalose + Orthophosphate (R02778, EC 3.1.3.12). Catalysed by trehalose 6-phosphate phosphatase: ART_3343.
  Cellobiose <=> D-Glucose. Cellobiose + H2O <=> 2 D-Glucose (R00306, EC 3.2.1.21). Catalysed by beta-glucosidase: ART_0502; beta-glucosidase: ART_1474.
  Cellodextrin <=> Cellobiose. Cellodextrin + (n-2) H2O <=> (n-2) D-Glucose + Cellobiose (R02887, EC 3.2.1.21). Catalysed by beta-glucosidase: ART_0502; beta-glucosidase: ART_1474.
  beta-D-Glucoside <=> D-Glucose. beta-D-Glucoside + H2O <=> D-Glucose + ROH (R03527, EC 3.2.1.21). Catalysed by beta-glucosidase: ART_0502; beta-glucosidase: ART_1474.
  D-Glucuronolactone <=> D-Glucarate. D-Glucuronolactone + NAD+ + 2 H2O <=> D-Glucarate + NADH + H+ (R02957, EC 1.2.1.3). Catalysed by aldehyde dehydrogenase (NAD+): ART_1021, ART_3676.
  L-Xylulose <=> L-Xylulose 1-phosphate. ATP + L-Xylulose <=> ADP + L-Xylulose 1-phosphate (R01902, EC 2.7.1.5). Catalysed by rhamnulokinase: ART_3102.
  L-Arabinose <=> L-Ribulose (R01761, EC 5.3.1.4). Catalysed by L-arabinose isomerase: ART_1991.
  O-Succinyl-L-homoserine <=> 2-Oxobutanoate. O-Succinyl-L-homoserine + H2O <=> 2-Oxobutanoate + Succinate + Ammonia (R00999, EC 2.5.1.48). Catalysed by cystathionine gamma-synthase: ART_2206, ART_3311.
  O-Succinyl-L-homoserine <=> L-Homocysteine. O-Succinyl-L-homoserine + Hydrogen sulfide <=> L-Homocysteine + Succinate (R01288, EC 2.5.1.48, 2.5.1.-). Catalysed by cystathionine gamma-synthase: ART_2206, ART_3311; O-succinylhomoserine sulfhydrylase: ART_2966.
  Indole-3-acetaldehyde <=> Indole-3-acetate. Indole-3-acetaldehyde + NAD+ + H2O <=> Indole-3-acetate + NADH + H+ (R02678, EC 1.2.1.3). Catalysed by aldehyde dehydrogenase (NAD+): ART_1021, ART_3676.
  Phenylacetyl-CoA <=> Phenylacetic acid. Phenylacetyl-CoA + H2O <=> Phenylacetic acid + CoA (R09840, EC 3.1.2.-). Catalysed by acyl-CoA thioesterase: ART_2317.
  3-Hydroxyanthranilate <=> Cinnavalininate. 2 3-Hydroxyanthranilate + 4 Oxygen <=> Cinnavalininate + 2 Superoxide + 2 Hydrogen peroxide + 2 H+ (R02670, EC 1.11.1.6). Catalysed by catalase: ART_0324, ART_2241, ART_3540.
  Nicotinate D-ribonucleotide <=> Nicotinate. Nicotinate D-ribonucleotide + Diphosphate + ADP + Orthophosphate <=> Nicotinate + 5-Phospho-alpha-D-ribose 1-diphosphate + ATP + H2O + H+ (R01724, EC 6.3.4.21). Catalysed by nicotinate phosphoribosyltransferase: ART_1426.
  Nicotinate <=> Nicotinamide. Nicotinamide + H2O <=> Nicotinate + Ammonia (R01268, EC 3.5.1.19). Catalysed by nicotinamidase/pyrazinamidase: ART_1427.
  Nicotinate D-ribonucleotide <=> Deamino-NAD+. Deamino-NAD+ + H2O <=> AMP + Nicotinate D-ribonucleotide (R03004, EC 3.6.1.22). Catalysed by NAD+ diphosphatase: ART_1788.
  Nicotinate D-ribonucleotide <=> Nicotinate D-ribonucleoside. Nicotinate D-ribonucleotide + H2O <=> Nicotinate D-ribonucleoside + Orthophosphate (R03346, EC 3.1.3.5). Catalysed by 5'-nucleotidase: ART_3296; 5'-nucleotidase: ART_2454.
  Nicotinate D-ribonucleoside <=> Nicotinate. Nicotinate D-ribonucleoside + Orthophosphate <=> Nicotinate + alpha-D-Ribose 1-phosphate + H+ (R02295, EC 2.4.2.1). Catalysed by purine-nucleoside phosphorylase: ART_4064.
  NAD+ <=> NADP+. ATP + NAD+ <=> ADP + NADP+ (R00104, EC 2.7.1.23). Catalysed by NAD+ kinase: ART_0010.
  dGDP <=> dGTP. dGTP + Pyruvate <=> dGDP + Phosphoenolpyruvate (R01858, EC 2.7.1.40). Catalysed by pyruvate kinase: ART_0302.
  dGDP <=> dGMP. ATP + dGMP <=> ADP + dGDP (R02090, EC 2.7.4.8). Catalysed by guanylate kinase: ART_0949.
  dCDP <=> dCMP. ATP + dCMP <=> ADP + dCDP (R01665, EC 2.7.4.25). Catalysed by CMP/dCMP kinase: ART_0062.
  Links Enzyme N6-(lipoyl)lysine + 4-Methyl-2-oxopentanoate and [Dihydrolipoyllysine-residue (2-methylpropanoyl)transferase] S-(3-methylbutanoyl)dihydrolipoyllysine. 4-Methyl-2-oxopentanoate + Enzyme N6-(lipoyl)lysine <=> [Dihydrolipoyllysine-residue (2-methylpropanoyl)transferase] S-(3-methylbutanoyl)dihydrolipoyllysine + CO2 (R01702, EC 1.2.4.4). Catalysed by 2-oxoisovalerate dehydrogenase E1 component subunit alpha: ART_2857, ART_4222; 2-oxoisovalerate dehydrogenase E1 component subunit beta: ART_2858, ART_4223.
  L-Alanine <=> D-Alanine (R00401, EC 5.1.1.1). Catalysed by alanine racemase: ART_2067.
  2,3-Dihydroxytoluene <=> 2-Hydroxy-6-keto-2,4-heptadienoate. 2,3-Dihydroxytoluene + Oxygen <=> 2-Hydroxy-6-keto-2,4-heptadienoate (R04089, EC 1.13.11.2). Catalysed by catechol 2,3-dioxygenase: ART_1171.
  Indole <=> L-Tryptophan. L-Serine + Indole <=> L-Tryptophan + H2O (R00674, EC 4.2.1.20). Catalysed by tryptophan synthase alpha chain: ART_0298; tryptophan synthase beta chain: ART_0297.
  Pyridoxamine phosphate <=> Pyridoxamine. ATP + Pyridoxamine <=> ADP + Pyridoxamine phosphate (R02493, EC 2.7.1.35). Catalysed by pyridoxine kinase: ART_2526.
  D-Gluconic acid <=> 6-Phospho-D-gluconate. ATP + D-Gluconic acid <=> ADP + 6-Phospho-D-gluconate (R01737, EC 2.7.1.12). Catalysed by gluconokinase: ART_1517, ART_1524.
  2-Dehydro-3-deoxy-D-gluconate <=> (4S)-4,6-Dihydroxy-2,5-dioxohexanoate. 2-Dehydro-3-deoxy-D-gluconate + NAD+ <=> (4S)-4,6-Dihydroxy-2,5-dioxohexanoate + NADH + H+ (R01542, EC 1.1.1.127). Catalysed by 2-dehydro-3-deoxy-D-gluconate 5-dehydrogenase: ART_1349.
  O-Phospho-L-serine <=> L-Cysteine. O-Phospho-L-serine + Hydrogen sulfide <=> L-Cysteine + Orthophosphate (R07274, EC 2.5.1.47). Catalysed by cysteine synthase: ART_1132, ART_1506.
  Thymine <=> Thymidine. Thymidine + Orthophosphate <=> Thymine + 2-Deoxy-D-ribose 1-phosphate (R01570, EC 2.4.2.4). Catalysed by thymidine phosphorylase: ART_3909.
  Thymidine <=> dTMP. ATP + Thymidine <=> ADP + dTMP (R01567, EC 2.7.1.21). Catalysed by thymidine kinase: ART_2457, ART_2459.
  dTTP <=> dTMP. dTTP + H2O <=> dTMP + Diphosphate (R11323, EC 3.6.1.-). Catalysed by nucleoside triphosphate pyrophosphatase: ART_4074.
  Thymidine <=> dTMP. dTMP + H2O <=> Thymidine + Orthophosphate (R01569, EC 3.1.3.5). Catalysed by 5'-nucleotidase: ART_3296; 5'-nucleotidase: ART_2454.
  7,8-Diaminononanoate <=> 8-Amino-7-(carboxyamino)nonanoate. 7,8-Diaminononanoate + CO2 <=> 8-Amino-7-(carboxyamino)nonanoate (R12933, EC 6.3.3.3). Catalysed by dethiobiotin synthetase: ART_0527.
  3-Hydroxypimeloyl-CoA <=> 3-Oxopimeloyl-CoA. 3-Hydroxypimeloyl-CoA + NAD+ <=> 3-Oxopimeloyl-CoA + NADH + H+ (R05305, EC 1.1.1.35). Catalysed by 3-hydroxyacyl-CoA dehydrogenase / enoyl-CoA hydratase / 3-hydroxybutyryl-CoA epimerase: ART_1760.
  3-Oxopimeloyl-CoA <=> Glutaryl-CoA. 3-Oxopimeloyl-CoA + CoA <=> Glutaryl-CoA + Acetyl-CoA (R05586, EC 2.3.1.16). Catalysed by acetyl-CoA acyltransferase: ART_0262.
  Biotin <=> Biotinyl-5'-AMP. ATP + Biotin <=> Diphosphate + Biotinyl-5'-AMP (R01074, EC 6.3.4.15). Catalysed by BirA family transcriptional regulator, biotin operon repressor / biotin---[acetyl-CoA-carboxylase] ligase: ART_4092.
  Biotinyl-5'-AMP <=> Holo-[carboxylase]. Biotinyl-5'-AMP + Apo-[carboxylase] <=> AMP + Holo-[carboxylase] (R05145, EC 6.3.4.15). Catalysed by BirA family transcriptional regulator, biotin operon repressor / biotin---[acetyl-CoA-carboxylase] ligase: ART_4092.
  Urea <=> HCO3-. Urea + 2 H2O <=> HCO3- + 2 Ammonia (R13420, EC 3.5.1.5). Catalysed by urease subunit alpha: ART_0514; urease subunit beta: ART_0513; urease subunit gamma: ART_0512.
  HCO3- <=> CO2. HCO3- + H+ <=> CO2 + H2O (R10092, EC 4.2.1.1). Catalysed by carbonic anhydrase: ART_3954.
  ADP-glucose <=> alpha-Maltose 1-phosphate. ADP-glucose + D-Glucose 1-phosphate <=> ADP + alpha-Maltose 1-phosphate (R11530, EC 2.4.1.342). Catalysed by alpha-maltose-1-phosphate synthase: ART_0692.
  alpha-Maltose 1-phosphate <=> Amylose. alpha-Maltose 1-phosphate + Amylose(n) <=> Orthophosphate + Amylose(n+2) (R09994, EC 2.4.99.16). Catalysed by starch synthase (maltosyl-transferring): ART_3328.
  Starch <=> Dextrin. Starch <=> Dextrin + Maltose (R02112, EC 3.2.1.1). Catalysed by maltose alpha-D-glucosyltransferase / alpha-amylase: ART_3329.
  Maltodextrin <=> Maltose. Maltodextrin + H2O <=> Maltose (R11262, EC 3.2.1.1). Catalysed by maltose alpha-D-glucosyltransferase / alpha-amylase: ART_3329.
  Maltose <=> D-Glucose. Maltose + H2O <=> 2 D-Glucose (R00028, EC 3.2.1.20). Catalysed by alpha-glucosidase: ART_2072, ART_3338, ART_4120.
  Maltose <=> alpha,alpha-Trehalose (R01557, EC 5.4.99.16). Catalysed by maltose alpha-D-glucosyltransferase / alpha-amylase: ART_3329.
  Maltose <=> alpha-Maltose 1-phosphate. ATP + Maltose <=> ADP + alpha-Maltose 1-phosphate (R09945, EC 2.7.1.175). Catalysed by maltokinase: ART_3330.
  4a-Hydroxytetrahydrobiopterin <=> Dihydrobiopterin. 4a-Hydroxytetrahydrobiopterin <=> Dihydrobiopterin + H2O (R04734, EC 4.2.1.96). Catalysed by 4a-hydroxytetrahydrobiopterin dehydratase: ART_1819.
  Tetrahydrobiopterin <=> 7,8-Dihydrobiopterin. Tetrahydrobiopterin + NADP+ <=> 7,8-Dihydrobiopterin + NADPH + H+ (R11765, EC 1.5.1.3). Catalysed by dihydrofolate reductase: ART_2170.
  Naringenin 7-O-beta-D-glucoside <=> Naringin. Naringin + H2O <=> Naringenin 7-O-beta-D-glucoside + beta-L-Rhamnose (R13064, EC 3.2.1.40). Catalysed by alpha-L-rhamnosidase: ART_3090, ART_3095.
  Naringenin <=> Naringenin 7-O-beta-D-glucoside. Naringenin 7-O-beta-D-glucoside + H2O <=> Naringenin + beta-D-Glucose (R13081, EC 3.2.1.21). Catalysed by beta-glucosidase: ART_0502; beta-glucosidase: ART_1474.
  (S)-4-Hydroxymandelonitrile <=> Dhurrin. Dhurrin + H2O <=> (S)-4-Hydroxymandelonitrile + beta-D-Glucose (R10035, EC 3.2.1.21). Catalysed by beta-glucosidase: ART_0502; beta-glucosidase: ART_1474.
  Sphinganine 1-phosphate <=> Ethanolamine phosphate. Sphinganine 1-phosphate <=> Ethanolamine phosphate + Hexadecanal (R02464, EC 4.1.2.27). Catalysed by sphinganine-1-phosphate aldolase: ART_2331.
  Galactosylceramide <=> GM4. Galactosylceramide + N-Acetylneuraminate <=> GM4 + H2O (R04018, EC 3.2.1.18). Catalysed by sialidase-1: ART_2421, ART_3011.
  Galactosylceramide <=> Sulfatide. Sulfatide + H2O <=> Galactosylceramide + Sulfate (R04856, EC 3.1.6.1, 3.1.6.8). Catalysed by arylsulfatase: ART_4143; arylsulfatase A: ART_1359.
  Reduced FMN <=> FMN. Reduced FMN + NADP+ <=> FMN + NADPH + H+ (R05706, EC 1.5.1.38). Catalysed by FMN reductase: ART_3790.
  2-Hydroxyhepta-2,4-dienedioate <=> 2,4-Dihydroxyhept-2-enedioate. 2-Hydroxyhepta-2,4-dienedioate + H2O <=> 2,4-Dihydroxyhept-2-enedioate (R06897, EC 4.2.1.-). Catalysed by 2-oxo-hept-3-ene-1,7-dioate hydratase: ART_3191.
  2-Oxohept-3-enedioate <=> 2,4-Dihydroxyhept-2-enedioate. 2-Oxohept-3-enedioate + H2O <=> 2,4-Dihydroxyhept-2-enedioate (R04132, EC 4.2.1.-). Catalysed by 2-oxo-hept-3-ene-1,7-dioate hydratase: ART_3191.
  L-Ribulose 5-phosphate <=> L-Ribulose. ATP + L-Ribulose <=> ADP + L-Ribulose 5-phosphate (R02439, EC 2.7.1.16). Catalysed by L-ribulokinase: ART_1993.
  Formaldehyde <=> Formate. Formaldehyde + NAD+ + H2O <=> Formate + NADH + H+ (R00604, EC 1.2.1.46). Catalysed by glutathione-independent formaldehyde dehydrogenase: ART_2636.
  Trimethylamine <=> Trimethylamine N-oxide. Trimethylamine + NADPH + H+ + Oxygen <=> Trimethylamine N-oxide + NADP+ + H2O (R05623, EC 1.14.13.148). Catalysed by trimethylamine monooxygenase: ART_3120.
  Dopamine <=> 3-Methoxytyramine. S-Adenosyl-L-methionine + Dopamine <=> S-Adenosyl-L-homocysteine + 3-Methoxytyramine (R04301, EC 2.1.1.6). Catalysed by catechol O-methyltransferase: ART_2505.
  Homovanillate <=> 3,4-Dihydroxyphenylacetate. S-Adenosyl-L-methionine + 3,4-Dihydroxyphenylacetate <=> S-Adenosyl-L-homocysteine + Homovanillate (R03304, EC 2.1.1.6). Catalysed by catechol O-methyltransferase: ART_2505.
  5-Oxoproline <=> L-Glutamate. ATP + 5-Oxoproline + 2 H2O <=> ADP + Orthophosphate + L-Glutamate (R00251, EC 3.5.2.9). Catalysed by 5-oxoprolinase (ATP-hydrolysing) subunit A: ART_1959.
  Propanoate <=> Propanoyl-CoA. ATP + Propanoate + CoA <=> AMP + Diphosphate + Propanoyl-CoA (R00925, EC 6.2.1.1, 6.2.1.17). Catalysed by acetyl-CoA synthetase: ART_1556, ART_2469, ART_3055; propionyl-CoA synthetase: ART_0030.
  Propanoate <=> Propanoyl phosphate. ATP + Propanoate <=> ADP + Propanoyl phosphate (R01353, EC 2.7.2.1). Catalysed by acetate kinase: ART_2332.
  D-Tagatose 6-phosphate <=> D-Tagatose 1,6-bisphosphate. D-Tagatose 6-phosphate + ATP <=> D-Tagatose 1,6-bisphosphate + ADP (R03236, EC 2.7.1.11). Catalysed by ATP-dependent phosphofructokinase / diphosphate-dependent phosphofructokinase: ART_2153.
  D-Tagatose 1,6-bisphosphate <=> D-Glyceraldehyde 3-phosphate. D-Tagatose 1,6-bisphosphate <=> Glycerone phosphate + D-Glyceraldehyde 3-phosphate (R01069, EC 4.1.2.40). Catalysed by tagatose 1,6-diphosphate aldolase GatY/KbaY: ART_3801.
  myo-Inositol 4-phosphate <=> myo-Inositol. myo-Inositol 4-phosphate + H2O <=> myo-Inositol + Orthophosphate (R01186, EC 3.1.3.25). Catalysed by myo-inositol-1(or 4)-monophosphatase: ART_3744, ART_4112.
  Glycerone <=> Glycerone phosphate. Phosphoenolpyruvate + Glycerone <=> Pyruvate + Glycerone phosphate (R01012, EC 2.7.1.121). Catalysed by phosphoenolpyruvate---glycerone phosphotransferase subunit DhaK: ART_2556; phosphoenolpyruvate---glycerone phosphotransferase subunit DhaL: ART_2555; phosphoenolpyruvate---glycerone phosphotransferase subunit DhaM: ART_2554.
  Putrescine <=> 4-Aminobutyraldehyde. Putrescine + Oxygen + H2O <=> 4-Aminobutyraldehyde + Ammonia + Hydrogen peroxide (R01151, EC 1.4.3.10). Catalysed by putrescine oxidase: ART_2629.
  4-Aminobutyraldehyde <=> 4-Aminobutanoate. 4-Aminobutyraldehyde + NADP+ + H2O <=> 4-Aminobutanoate + NADPH + H+ (R01986, EC 1.2.1.3). Catalysed by aldehyde dehydrogenase (NAD+): ART_1021, ART_3676.
  4-Aminobutyraldehyde <=> 4-Aminobutanoate. 4-Aminobutyraldehyde + NAD+ + H2O <=> 4-Aminobutanoate + NADH + H+ (R02549, EC 1.2.1.3). Catalysed by aldehyde dehydrogenase (NAD+): ART_1021, ART_3676.
  L-Adrenaline <=> L-Metanephrine. S-Adenosyl-L-methionine + L-Adrenaline <=> S-Adenosyl-L-homocysteine + L-Metanephrine (R02920, EC 2.1.1.6). Catalysed by catechol O-methyltransferase: ART_2505.
  3,4-Dihydroxymandelaldehyde <=> 3,4-Dihydroxyphenylethyleneglycol. 3,4-Dihydroxyphenylethyleneglycol + NAD+ <=> 3,4-Dihydroxymandelaldehyde + NADH + H+ (R04880, EC 1.1.1.1). Catalysed by alcohol dehydrogenase, propanol-preferring: ART_4079.
  3,4-Dihydroxyphenylethyleneglycol <=> 3-Methoxy-4-hydroxyphenylethyleneglycol. S-Adenosyl-L-methionine + 3,4-Dihydroxyphenylethyleneglycol <=> S-Adenosyl-L-homocysteine + 3-Methoxy-4-hydroxyphenylethyleneglycol (R04881, EC 2.1.1.6). Catalysed by catechol O-methyltransferase: ART_2505.
  3,4-Dihydroxymandelate <=> 3-Methoxy-4-hydroxymandelate. S-Adenosyl-L-methionine + 3,4-Dihydroxymandelate <=> S-Adenosyl-L-homocysteine + 3-Methoxy-4-hydroxymandelate (R04887, EC 2.1.1.6). Catalysed by catechol O-methyltransferase: ART_2505.
  L-Noradrenaline <=> L-Normetanephrine. S-Adenosyl-L-methionine + L-Noradrenaline <=> S-Adenosyl-L-homocysteine + L-Normetanephrine (R02534, EC 2.1.1.6). Catalysed by catechol O-methyltransferase: ART_2505.
  Creatine <=> Sarcosine. Creatine + H2O <=> Sarcosine + Urea (R01566, EC 3.5.3.3). Catalysed by creatinase: ART_1482.
  L-Glutamate 5-semialdehyde <=> L-Glutamate. L-Glutamate 5-semialdehyde + NAD+ + H2O <=> L-Glutamate + NADH + H+ (R00245, EC 1.2.1.88). Catalysed by RHH-type transcriptional regulator, proline utilization regulon repressor / proline dehydrogenase / delta 1-pyrroline-5-carboxylate dehydrogenase: ART_2211.
  Parapyruvate <=> Pyruvate. Parapyruvate <=> 2 Pyruvate (R00008, EC 4.1.3.17). Catalysed by 4-hydroxy-4-methyl-2-oxoglutarate aldolase: ART_0593, ART_2661.
  D-Galactose <=> D-Tagatose (R13545, EC 5.3.1.4). Catalysed by L-arabinose isomerase: ART_1991.
  UDP-L-arabinose <=> UDP-L-arabinofuranose (R09009, EC 5.4.99.9). Catalysed by UDP-galactopyranose mutase: ART_1684.
  Lactose <=> alpha-D-Glucose + D-Galactose. Lactose + H2O <=> alpha-D-Glucose + D-Galactose (R01678, EC 3.2.1.23). Catalysed by beta-galactosidase: ART_3598, ART_3620.

The pathway described above: Metabolic pathways - Arthrobacter sp. PAMC 25486
KEGG pathway arm01100
